Metabolic pathways - Alistipes onderdonkii subsp. vulgaris (part 5 of 5)
KEGG pathway aok01100
Organism: Alistipes onderdonkii subsp. vulgaris (Prokaryotes > Bacteria > Bacteroidota > Alistipes)
Genes are placed on KEGG's reference pathway by orthology. The organism may not use every step.

[Further reactions]
- Indole <=> L-Tryptophan. L-Serine + Indole <=> L-Tryptophan + H2O (R00674, EC 4.2.1.20). Catalysed by tryptophan synthase beta chain: A3BBH6_28050.
- Thymidine <=> dTMP. ATP + Thymidine <=> ADP + dTMP (R01567, EC 2.7.1.21). Catalysed by thymidine kinase: tdk (A3BBH6_14720).
- dTTP <=> dTMP. dTTP + H2O <=> dTMP + Diphosphate (R11323, EC 3.6.1.-). Catalysed by nucleoside triphosphate pyrophosphatase: A3BBH6_10470.
- Thymidine <=> dTMP. dTMP + H2O <=> Thymidine + Orthophosphate (R01569, EC 3.1.3.5). Catalysed by 5'/3'-nucleotidase: surE; 5'-nucleotidase / UDP-sugar diphosphatase: A3BBH6_17610.
- Biotin <=> Biotinyl-5'-AMP. ATP + Biotin <=> Diphosphate + Biotinyl-5'-AMP (R01074, EC 6.3.4.15). Catalysed by BirA family transcriptional regulator, biotin operon repressor / biotin---[acetyl-CoA-carboxylase] ligase: A3BBH6_18230.
- Biotinyl-5'-AMP <=> Holo-[carboxylase]. Biotinyl-5'-AMP + Apo-[carboxylase] <=> AMP + Holo-[carboxylase] (R05145, EC 6.3.4.15). Catalysed by BirA family transcriptional regulator, biotin operon repressor / biotin---[acetyl-CoA-carboxylase] ligase: A3BBH6_18230.
- Starch <=> alpha-D-Glucose. Starch + H2O <=> D-Glucose + Starch (R01790, EC 3.2.1.3). Catalysed by glucan 1,4-alpha-glucosidase: A3BBH6_03700.
- Starch <=> Dextrin. Starch <=> Dextrin + Maltose (R02112, EC 3.2.1.1). Catalysed by alpha-amylase: susG (A3BBH6_03670), A3BBH6_09240; alpha-amylase: A3BBH6_15220.
- Maltodextrin <=> Maltose. Maltodextrin + H2O <=> Maltose (R11262, EC 3.2.1.1). Catalysed by alpha-amylase: susG, A3BBH6_09240; alpha-amylase: A3BBH6_15220.
- Maltose <=> D-Glucose. Maltose + H2O <=> 2 D-Glucose (R00028, EC 3.2.1.20). Catalysed by alpha-glucosidase: A3BBH6_01440, A3BBH6_17030, A3BBH6_19920, A3BBH6_21570.
- Maltose <=> D-Glucose. Amylose + n D-Glucose <=> n Maltose (R05196, EC 2.4.1.25). Catalysed by 4-alpha-glucanotransferase: A3BBH6_03600.
- S-Adenosyl-L-homocysteine <=> S-Inosyl-L-homocysteine. S-Adenosyl-L-homocysteine + H2O <=> S-Inosyl-L-homocysteine + Ammonia (R00193, EC 3.5.4.28). Catalysed by 5-methylthioadenosine/S-adenosylhomocysteine deaminase: A3BBH6_23730.
- Tetrahydrobiopterin <=> 7,8-Dihydrobiopterin. Tetrahydrobiopterin + NADP+ <=> 7,8-Dihydrobiopterin + NADPH + H+ (R11765, EC 1.5.1.3). Catalysed by dihydrofolate reductase: dfrA.
- O-Acetyl-L-serine <=> S-Sulfo-L-cysteine. O-Acetyl-L-serine + Thiosulfate <=> S-Sulfo-L-cysteine + Acetate (R03132, EC 2.5.1.144). Catalysed by S-sulfo-L-cysteine synthase (O-acetyl-L-serine-dependent): cysM (A3BBH6_05010).
- Naringenin 7-O-beta-D-glucoside <=> Naringin. Naringin + H2O <=> Naringenin 7-O-beta-D-glucoside + beta-L-Rhamnose (R13064, EC 3.2.1.40). Catalysed by alpha-L-rhamnosidase: A3BBH6_07000, A3BBH6_11510, A3BBH6_11530, A3BBH6_17900.
- Naringenin <=> Naringenin 7-O-beta-D-glucoside. Naringenin 7-O-beta-D-glucoside + H2O <=> Naringenin + beta-D-Glucose (R13081, EC 3.2.1.21). Catalysed by beta-glucosidase: xloA, A3BBH6_24050.
- (S)-4-Hydroxymandelonitrile <=> Dhurrin. Dhurrin + H2O <=> (S)-4-Hydroxymandelonitrile + beta-D-Glucose (R10035, EC 3.2.1.21). Catalysed by beta-glucosidase: xloA, A3BBH6_24050.
- N-Acylsphingosine <=> Glucosylceramide. Glucosylceramide + H2O <=> D-Glucose + N-Acylsphingosine (R01498, EC 3.2.1.45). Catalysed by glucosylceramidase: A3BBH6_12920.
- Reduced FMN <=> Prenylated FMNH2. Dimethylallyl phosphate + Reduced FMN <=> Prenylated FMNH2 + Orthophosphate (R11225, EC 2.5.1.129). Catalysed by flavin prenyltransferase: A3BBH6_09940.
- L-Ribulose 5-phosphate <=> L-Ribulose. ATP + L-Ribulose <=> ADP + L-Ribulose 5-phosphate (R02439, EC 2.7.1.16). Catalysed by L-ribulokinase: araB.
- Propanoate <=> Propanoyl-CoA. ATP + Propanoate + CoA <=> AMP + Diphosphate + Propanoyl-CoA (R00925, EC 6.2.1.1). Catalysed by acetyl-CoA synthetase: A3BBH6_06980.
- Propanoate <=> Propanoyl phosphate. ATP + Propanoate <=> ADP + Propanoyl phosphate (R01353, EC 2.7.2.1). Catalysed by acetate kinase: A3BBH6_22660.
- D-Tagatose 6-phosphate <=> D-Tagatose 1,6-bisphosphate. D-Tagatose 6-phosphate + ATP <=> D-Tagatose 1,6-bisphosphate + ADP (R03236, EC 2.7.1.11). Catalysed by 6-phosphofructokinase 1: pfkA; ATP-dependent phosphofructokinase / diphosphate-dependent phosphofructokinase: pfp.
- D-Tagatose 6-phosphate <=> D-Tagatose 1,6-bisphosphate. CTP + D-Tagatose 6-phosphate <=> CDP + D-Tagatose 1,6-bisphosphate (R03237, EC 2.7.1.11). Catalysed by 6-phosphofructokinase 1: pfkA.
- D-Tagatose 6-phosphate <=> D-Tagatose 1,6-bisphosphate. UTP + D-Tagatose 6-phosphate <=> UDP + D-Tagatose 1,6-bisphosphate (R03238, EC 2.7.1.11). Catalysed by 6-phosphofructokinase 1: pfkA.
- D-Tagatose 6-phosphate <=> D-Tagatose 1,6-bisphosphate. ITP + D-Tagatose 6-phosphate <=> IDP + D-Tagatose 1,6-bisphosphate (R03239, EC 2.7.1.11). Catalysed by 6-phosphofructokinase 1: pfkA.
- myo-Inositol 4-phosphate <=> myo-Inositol. myo-Inositol 4-phosphate + H2O <=> myo-Inositol + Orthophosphate (R01186, EC 3.1.3.25). Catalysed by myo-inositol-1(or 4)-monophosphatase: A3BBH6_27560.
- Putrescine <=> N-Acetylputrescine. Acetyl-CoA + Putrescine <=> CoA + N-Acetylputrescine (R01154, EC 2.3.1.57). Catalysed by diamine N-acetyltransferase: A3BBH6_02190.
- Carboxyspermidine <=> Spermidine. Carboxyspermidine <=> Spermidine + CO2 (R09081, EC 4.1.1.96). Catalysed by carboxynorspermidine decarboxylase: A3BBH6_26800.
- Agmatine <=> N1-[(S)-3-amino-3-carboxypropyl]agmatine. N1-[(S)-3-amino-3-carboxypropyl]agmatine + NADP+ + H2O <=> Agmatine + L-Aspartate 4-semialdehyde + NADPH + H+ (R13291, EC 1.5.1.55). Catalysed by carboxyaminopropylagmatine dehydrogenase: A3BBH6_26780.
- 3,4-Dihydroxymandelaldehyde <=> 3,4-Dihydroxyphenylethyleneglycol. 3,4-Dihydroxyphenylethyleneglycol + NAD+ <=> 3,4-Dihydroxymandelaldehyde + NADH + H+ (R04880, EC 1.1.1.1). Catalysed by alcohol dehydrogenase: A3BBH6_04650.
- 3'-Phosphoadenylyl sulfate <=> Adenylyl sulfate. 3'-Phosphoadenylyl sulfate + H2O <=> Adenylyl sulfate + Orthophosphate (R00508, EC 3.1.3.7). Catalysed by 3'(2'), 5'-bisphosphate nucleotidase: A3BBH6_22270; bifunctional oligoribonuclease and PAP phosphatase NrnA: A3BBH6_11720.
- D-Galactose <=> D-Tagatose (R13545, EC 5.3.1.4). Catalysed by L-arabinose isomerase: A3BBH6_22000.
- Arabinan <=> L-Arabinose. Arabinan + H2O <=> Arabinan + L-Arabinose (R01762, EC 3.2.1.55). Catalysed by alpha-L-arabinofuranosidase: A3BBH6_23220.
- Lactose <=> alpha-D-Glucose + D-Galactose. Lactose + H2O <=> alpha-D-Glucose + D-Galactose (R01678, EC 3.2.1.23). Catalysed by beta-galactosidase: A3BBH6_01810, A3BBH6_03810, A3BBH6_12240, A3BBH6_15020, A3BBH6_20420.
- Raffinose <=> Sucrose. Raffinose + H2O <=> D-Galactose + Sucrose (R01103, EC 3.2.1.22). Catalysed by alpha-galactosidase: A3BBH6_11460, A3BBH6_28710.
- Melibiose <=> D-Glucose. Melibiose + H2O <=> D-Galactose + D-Glucose (R01101, EC 3.2.1.22). Catalysed by alpha-galactosidase: A3BBH6_11460, A3BBH6_28710.
- D-Gal alpha 1->6D-Gal alpha 1->6D-Glucose <=> D-Galactose. D-Gal alpha 1->6D-Gal alpha 1->6D-Glucose + H2O <=> D-Galactose + Melibiose (R05549, EC 3.2.1.22). Catalysed by alpha-galactosidase: A3BBH6_11460, A3BBH6_28710.
- Raffinose <=> Stachyose. Stachyose + H2O <=> Raffinose + D-Galactose (R03634, EC 3.2.1.22). Catalysed by alpha-galactosidase: A3BBH6_11460, A3BBH6_28710.
- sn-Glycerol 3-phosphate <=> Glycerone phosphate. sn-Glycerol 3-phosphate + NAD+ <=> Glycerone phosphate + NADH + H+ (R00842, EC 1.1.1.94). Catalysed by glycerol-3-phosphate dehydrogenase (NAD(P)+): A3BBH6_07460.
- sn-Glycerol 3-phosphate <=> Glycerone phosphate. sn-Glycerol 3-phosphate + NADP+ <=> Glycerone phosphate + NADPH + H+ (R00844, EC 1.1.1.94). Catalysed by glycerol-3-phosphate dehydrogenase (NAD(P)+): A3BBH6_07460.
- sn-Glycerol 3-phosphate <=> Glycerol. ATP + Glycerol <=> ADP + sn-Glycerol 3-phosphate (R00847, EC 2.7.1.30). Catalysed by glycerol kinase: glpK (A3BBH6_28130).
- sn-Glycerol 3-phosphate <=> Glycerone phosphate. sn-Glycerol 3-phosphate + FAD <=> Glycerone phosphate + FADH2 (R00848, EC 1.1.5.3). Catalysed by glycerol-3-phosphate dehydrogenase: glpA (A3BBH6_02240).
- sn-Glycerol 3-phosphate <=> 1-Acyl-sn-glycerol 3-phosphate. Acyl phosphate + sn-Glycerol 3-phosphate <=> 1-Acyl-sn-glycerol 3-phosphate + Orthophosphate (R12241, EC 2.3.1.275). Catalysed by acyl phosphate:glycerol-3-phosphate acyltransferase: plsY (A3BBH6_01760), A3BBH6_20770.
- 1,2-Diacyl-sn-glycerol <=> Phosphatidate. ATP + 1,2-Diacyl-sn-glycerol <=> ADP + Phosphatidate (R02240, EC 2.7.1.107). Catalysed by diacylglycerol kinase (ATP): A3BBH6_15180.
- N-Acetyl-D-glucosamine 6-phosphate <=> N-Acetylmuramic acid 6-phosphate. (R)-Lactate + N-Acetyl-D-glucosamine 6-phosphate <=> N-Acetylmuramic acid 6-phosphate + H2O (R08555, EC 4.2.1.126). Catalysed by N-acetylmuramic acid 6-phosphate etherase: murQ (A3BBH6_03200).
- Ethylene glycol <=> Glycolaldehyde. Ethylene glycol + NAD+ <=> Glycolaldehyde + NADH + H+ (R01781, EC 1.1.1.77). Catalysed by lactaldehyde reductase: A3BBH6_11560.
- Lactosylceramide <=> Globotriaosylceramide. H2O + Globotriaosylceramide <=> D-Galactose + Lactosylceramide (R05961, EC 3.2.1.22). Catalysed by alpha-galactosidase: A3BBH6_11460, A3BBH6_28710.
- Globotriaosylceramide <=> Globoside. H2O + Globoside <=> N-Acetyl-D-galactosamine + Globotriaosylceramide (R05963, EC 3.2.1.52). Catalysed by hexosaminidase: A3BBH6_01360, A3BBH6_11470, A3BBH6_11870, A3BBH6_17820, A3BBH6_22540, A3BBH6_28020.
- GM3 <=> GM2. GM2 + H2O <=> GM3 + N-Acetyl-D-galactosamine (R06004, EC 3.2.1.52). Catalysed by hexosaminidase: A3BBH6_01360, A3BBH6_11470, A3BBH6_11870, A3BBH6_17820, A3BBH6_22540, A3BBH6_28020.
- Cardiolipin <=> Phosphatidylglycerol. 2 Phosphatidylglycerol <=> Cardiolipin + Glycerol (R07390, EC 2.7.8.-). Catalysed by cardiolipin synthase A/B: A3BBH6_09970, cls (A3BBH6_18150).
- D-Glucose 6-phosphate <=> D-Glucose. ATP + D-Glucose <=> ADP + D-Glucose 6-phosphate (R00299, EC 2.7.1.2). Catalysed by glucokinase: A3BBH6_01370, A3BBH6_02090, A3BBH6_14920.
- D-Glucose 6-phosphate <=> D-Fructose 6-phosphate (R00771, EC 5.3.1.9). Catalysed by glucose-6-phosphate isomerase: pgi.
- Lactosylceramide <=> Glucosylceramide. Lactosylceramide + H2O <=> Glucosylceramide + D-Galactose (R03355, EC 3.2.1.23). Catalysed by beta-galactosidase: A3BBH6_01810, A3BBH6_03810, A3BBH6_12240, A3BBH6_15020, A3BBH6_20420.
- Lactosylceramide sulfate <=> Gangliotriaosylceramide-II3 sulfate. Gangliotriaosylceramide-II3 sulfate + H2O <=> Lactosylceramide sulfate + N-Acetyl-D-galactosamine (R12963, EC 3.2.1.52). Catalysed by hexosaminidase: A3BBH6_01360, A3BBH6_11470, A3BBH6_11870, A3BBH6_17820, A3BBH6_22540, A3BBH6_28020.
- Cys-Gly <=> Glycine + L-Cysteine. Cys-Gly + H2O <=> L-Cysteine + Glycine (R00899, EC 3.4.13.-). Catalysed by dipeptidase D: A3BBH6_00430, pepD (A3BBH6_01560).
- R-S-Cysteinylglycine <=> S-Substituted L-cysteine. R-S-Cysteinylglycine + H2O <=> S-Substituted L-cysteine + Glycine (R04951, EC 3.4.13.-). Catalysed by dipeptidase D: A3BBH6_00430, pepD.
- Nitroalkane <=> Nitrite. Ethylnitronate + Oxygen + Reduced FMN <=> Acetaldehyde + Nitrite + FMN + H2O (R00025, EC 1.13.12.16). Catalysed by nitronate monooxygenase: A3BBH6_23650.
- L-Asparagine <=> L-Aspartate. L-Asparagine + H2O <=> L-Aspartate + Ammonia (R00485, EC 3.5.1.1). Catalysed by L-asparaginase: A3BBH6_12550.
- L-Asparagine <=> L-Aspartate. ATP + L-Aspartate + L-Glutamine + H2O <=> AMP + Diphosphate + L-Asparagine + L-Glutamate (R00578, EC 6.3.5.4). Catalysed by asparagine synthase (glutamine-hydrolysing): asnB (A3BBH6_08010).
- ITP <=> IMP. ITP + H2O <=> IMP + Diphosphate (R00720, EC 3.6.1.66). Catalysed by XTP/dITP diphosphohydrolase: A3BBH6_12700.
- Ethanol <=> Acetaldehyde. Ethanol + NAD+ <=> Acetaldehyde + NADH + H+ (R00754, EC 1.1.1.1). Catalysed by alcohol dehydrogenase: A3BBH6_04650.
- Dolichyl phosphate D-mannose <=> GDP-mannose + Dolichyl phosphate. GDP-mannose + Dolichyl phosphate <=> GDP + Dolichyl phosphate D-mannose (R01009, EC 2.4.1.83). Catalysed by dolichol-phosphate mannosyltransferase: A3BBH6_04520.
- D-Ribose <=> D-Ribose 5-phosphate. ATP + D-Ribose <=> ADP + D-Ribose 5-phosphate (R01051, EC 2.7.1.15). Catalysed by ribokinase: rbsK (A3BBH6_16150).
- Butanoylphosphate <=> Butanoyl-CoA. Butanoyl-CoA + Orthophosphate <=> CoA + Butanoylphosphate (R01174, EC 2.3.1.19). Catalysed by phosphate butyryltransferase: ptb1 (A3BBH6_22650).
- O-Acetyl-L-homoserine <=> L-Homocysteine. O-Acetyl-L-homoserine + Hydrogen sulfide <=> L-Homocysteine + Acetate (R01287, EC 2.5.1.49). Catalysed by O-acetylhomoserine (thiol)-lyase: cysD.
- 2-Oxosuccinamate <=> Oxaloacetate. 2-Oxosuccinamate + H2O <=> Oxaloacetate + Ammonia (R00348, EC 3.5.1.3). Catalysed by omega-amidase: A3BBH6_00480.
- Acyl-[acyl-carrier protein] <=> trans-2,3-Dehydroacyl-[acyl-carrier protein]. Acyl-[acyl-carrier protein] + NADP+ <=> trans-2,3-Dehydroacyl-[acyl-carrier protein] + NADPH + H+ (R01404, EC 1.3.1.10). Catalysed by enoyl-[acyl-carrier protein] reductase I: A3BBH6_05270.
- 1,4-beta-D-Xylan <=> D-Xylose. D-Xylose + 1,4-beta-D-Xylan <=> 1,4-beta-D-Xylan + H2O (R01433, EC 3.2.1.37). Catalysed by xylan 1,4-beta-xylosidase: A3BBH6_02820.
- Cob(I)alamin <=> Cobamide coenzyme. ATP + Cob(I)alamin <=> Triphosphate + Cobamide coenzyme (R01492, EC 2.5.1.17). Catalysed by cob(I)alamin adenosyltransferase: A3BBH6_00530.
- Deoxycytidine <=> dCMP. dCMP + H2O <=> Deoxycytidine + Orthophosphate (R01664, EC 3.1.3.5). Catalysed by 5'/3'-nucleotidase: surE; 5'-nucleotidase / UDP-sugar diphosphatase: A3BBH6_17610.
- Deoxycytidine <=> dCMP. ATP + Deoxycytidine <=> ADP + dCMP (R01666, EC 2.7.1.74). Catalysed by deoxyadenosine/deoxycytidine kinase: A3BBH6_22320.
- Butanoylphosphate <=> Butanoic acid. ATP + Butanoic acid <=> ADP + Butanoylphosphate (R01688, EC 2.7.2.7). Catalysed by butyrate kinase: buk (A3BBH6_22640).
- (R)-S-Lactoylglutathione <=> (R)-Lactate. (R)-S-Lactoylglutathione + H2O <=> Glutathione + (R)-Lactate (R01736, EC 3.1.2.6). Catalysed by hydroxyacylglutathione hydrolase: A3BBH6_10390.
- O-Acetyl-L-homoserine <=> L-Homoserine. Acetyl-CoA + L-Homoserine <=> CoA + O-Acetyl-L-homoserine (R01776, EC 2.3.1.31). Catalysed by homoserine O-acetyltransferase/O-succinyltransferase: metX.
- O-Acetyl-L-homoserine <=> L-Homocysteine. O-Acetyl-L-homoserine + Thiosulfate + Thioredoxin + H+ <=> L-Homocysteine + Sulfite + Thioredoxin disulfide + Acetate (R02026). Catalysed by O-acetylhomoserine (thiol)-lyase: cysD.
- D-Mannitol 1-phosphate <=> D-Fructose 6-phosphate. D-Mannitol 1-phosphate + NAD+ <=> D-Fructose 6-phosphate + NADH + H+ (R00758, EC 1.1.1.17). Catalysed by mannitol-1-phosphate 5-dehydrogenase: mtlD (A3BBH6_27520).
- Propane-1,2-diol <=> (S)-Lactaldehyde. Propane-1,2-diol + NAD+ <=> (S)-Lactaldehyde + NADH + H+ (R02257, EC 1.1.1.77). Catalysed by lactaldehyde reductase: A3BBH6_11560.
- Nicotinamide-beta-riboside <=> Nicotinamide. Nicotinamide-beta-riboside + Orthophosphate <=> Nicotinamide + alpha-D-Ribose 1-phosphate (R02294, EC 2.4.2.1). Catalysed by purine-nucleoside phosphorylase: A3BBH6_02750.
- Nicotinamide-beta-riboside <=> Nicotinamide D-ribonucleotide. Nicotinamide D-ribonucleotide + H2O <=> Nicotinamide-beta-riboside + Orthophosphate (R02323, EC 3.1.3.5). Catalysed by 5'/3'-nucleotidase: surE; 5'-nucleotidase / UDP-sugar diphosphatase: A3BBH6_17610.
- Nicotinamide D-ribonucleotide <=> NAD+. ATP + Nicotinamide D-ribonucleotide <=> Diphosphate + NAD+ (R00137, EC 2.7.7.18). Catalysed by nicotinate-nucleotide adenylyltransferase: A3BBH6_28980.
- Nicotinamide D-ribonucleotide <=> Nicotinate D-ribonucleotide. Nicotinamide D-ribonucleotide + H2O <=> Nicotinate D-ribonucleotide + Ammonia (R02322, EC 3.5.1.42). Catalysed by nicotinamide-nucleotide amidase: A3BBH6_07100.
- L-Rhamnose <=> L-Rhamnulose (R02437, EC 5.3.1.14). Catalysed by L-rhamnose isomerase: rhaA (A3BBH6_11570).
- L-Rhamnulose <=> L-Rhamnulose 1-phosphate. ATP + L-Rhamnulose <=> ADP + L-Rhamnulose 1-phosphate (R03014, EC 2.7.1.5). Catalysed by rhamnulokinase: rhaB.
- L-Rhamnulose 1-phosphate <=> Glycerone phosphate. L-Rhamnulose 1-phosphate <=> Glycerone phosphate + (S)-Lactaldehyde (R02263, EC 4.1.2.19). Catalysed by rhamnulose-1-phosphate aldolase: rhaD.
- Deoxycytidine <=> Deoxyuridine. Deoxycytidine + H2O <=> Deoxyuridine + Ammonia (R02485, EC 3.5.4.5). Catalysed by cytidine deaminase: A3BBH6_10340.
- Deoxyuridine <=> dUMP. ATP + Deoxyuridine <=> ADP + dUMP (R02099, EC 2.7.1.21). Catalysed by thymidine kinase: tdk.
- Deoxyuridine <=> dUMP. dUMP + H2O <=> Deoxyuridine + Orthophosphate (R02102, EC 3.1.3.5). Catalysed by 5'/3'-nucleotidase: surE; 5'-nucleotidase / UDP-sugar diphosphatase: A3BBH6_17610.
- Deoxyuridine <=> Uracil. Deoxyuridine + Orthophosphate <=> Uracil + 2-Deoxy-D-ribose 1-phosphate (R02484, EC 2.4.2.3, 2.4.2.1). Catalysed by uridine phosphorylase: A3BBH6_27600; purine-nucleoside phosphorylase: A3BBH6_02750.
- (R)-S-Lactoylglutathione <=> Methylglyoxal. (R)-S-Lactoylglutathione <=> Glutathione + Methylglyoxal (R02530, EC 4.4.1.5). Catalysed by lactoylglutathione lyase: A3BBH6_07510.
- Mannitol <=> D-Mannitol 1-phosphate. Protein N(pi)-phospho-L-histidine + Mannitol <=> Protein histidine + D-Mannitol 1-phosphate (R02704, EC 2.7.1.197). Catalysed by mannitol PTS system EIICBA or EIICB component: mtlA (A3BBH6_27310).
- beta-D-Fructose 6-phosphate <=> alpha-D-Glucose 6-phosphate. alpha-D-Glucose 6-phosphate <=> beta-D-Fructose 6-phosphate (R02740, EC 5.3.1.9). Catalysed by glucose-6-phosphate isomerase: pgi.
- 2-Deoxy-D-ribose 5-phosphate <=> D-Glyceraldehyde 3-phosphate. 2-Deoxy-D-ribose 5-phosphate <=> D-Glyceraldehyde 3-phosphate + Acetaldehyde (R01066, EC 4.1.2.4). Catalysed by deoxyribose-phosphate aldolase: A3BBH6_15130.
- 2-Deoxy-D-ribose 5-phosphate <=> Deoxyribose. 2-Deoxy-D-ribose 5-phosphate + ADP <=> Deoxyribose + ATP (R02750, EC 2.7.1.15). Catalysed by ribokinase: rbsK.
- 3-Oxoacyl-[acyl-carrier protein] <=> (3R)-3-Hydroxyacyl-[acyl-carrier protein]. (3R)-3-Hydroxyacyl-[acyl-carrier protein] + NADP+ <=> 3-Oxoacyl-[acyl-carrier protein] + NADPH + H+ (R02767, EC 1.1.1.100). Catalysed by 3-oxoacyl-[acyl-carrier protein] reductase: A3BBH6_11980, A3BBH6_27280.
- (3R)-3-Hydroxyacyl-[acyl-carrier protein] <=> trans-2,3-Dehydroacyl-[acyl-carrier protein]. (3R)-3-Hydroxyacyl-[acyl-carrier protein] <=> trans-2,3-Dehydroacyl-[acyl-carrier protein] + H2O (R10208, EC 4.2.1.59). Catalysed by 3-hydroxyacyl-[acyl-carrier-protein] dehydratase: A3BBH6_12100; UDP-3-O-[3-hydroxymyristoyl] N-acetylglucosamine deacetylase / 3-hydroxyacyl-[acyl-carrier-protein] dehydratase: A3BBH6_23110.
- UDP-N-acetylmuramoyl-L-alanine <=> UDP-N-acetylmuramoyl-L-alanyl-D-glutamate. ATP + UDP-N-acetylmuramoyl-L-alanine + D-Glutamate <=> ADP + Orthophosphate + UDP-N-acetylmuramoyl-L-alanyl-D-glutamate (R02783, EC 6.3.2.9). Catalysed by UDP-N-acetylmuramoylalanine--D-glutamate ligase: murD (A3BBH6_13330).
- UDP-N-acetylmuramoyl-L-alanyl-gamma-D-glutamyl-L-lysine <=> UDPMurNAc(oyl-L-Ala-D-gamma-Glu-L-Lys-D-Ala-D-Ala). ATP + UDP-N-acetylmuramoyl-L-alanyl-gamma-D-glutamyl-L-lysine + D-Alanyl-D-alanine <=> ADP + Orthophosphate + UDPMurNAc(oyl-L-Ala-D-gamma-Glu-L-Lys-D-Ala-D-Ala) (R04573, EC 6.3.2.10). Catalysed by Alr-MurF fusion protein: A3BBH6_21200; UDP-N-acetylmuramoyl-tripeptide--D-alanyl-D-alanine ligase: murF.
- UDPMurNAc(oyl-L-Ala-D-gamma-Glu-L-Lys-D-Ala-D-Ala) <=> MurAc(oyl-L-Ala-D-gamma-Glu-L-Lys-D-Ala-D-Ala)-diphospho-undecaprenol. UDPMurNAc(oyl-L-Ala-D-gamma-Glu-L-Lys-D-Ala-D-Ala) + di-trans,poly-cis-Undecaprenyl phosphate <=> UMP + MurAc(oyl-L-Ala-D-gamma-Glu-L-Lys-D-Ala-D-Ala)-diphospho-undecaprenol (R05629, EC 2.7.8.13). Catalysed by phospho-N-acetylmuramoyl-pentapeptide-transferase: mraY.
- MurAc(oyl-L-Ala-D-gamma-Glu-L-Lys-D-Ala-D-Ala)-diphospho-undecaprenol <=> Undecaprenyl-diphospho-N-acetylmuramoyl-(N-acetylglucosamine)-L-alanyl-gamma-D-glutamyl-L-lysyl-D-alanyl-D-alanine. MurAc(oyl-L-Ala-D-gamma-Glu-L-Lys-D-Ala-D-Ala)-diphospho-undecaprenol + UDP-N-acetyl-alpha-D-glucosamine <=> Undecaprenyl-diphospho-N-acetylmuramoyl-(N-acetylglucosamine)-L-alanyl-gamma-D-glutamyl-L-lysyl-D-alanyl-D-alanine + UDP (R05662, EC 2.4.1.227). Catalysed by UDP-N-acetylglucosamine--N-acetylmuramyl-(pentapeptide) pyrophosphoryl-undecaprenol N-acetylglucosamine transferase: murG.
- XTP <=> Xanthosine 5'-phosphate. XTP + H2O <=> Xanthosine 5'-phosphate + Diphosphate (R02720, EC 3.6.1.66). Catalysed by XTP/dITP diphosphohydrolase: A3BBH6_12700.
- Pantetheine <=> Pantetheine 4'-phosphate. ATP + Pantetheine <=> ADP + Pantetheine 4'-phosphate (R02971, EC 2.7.1.33). Catalysed by type III pantothenate kinase: coaX.
- UDP-N-acetylmuramoyl-L-alanine <=> UDP-N-acetylmuramate. ATP + UDP-N-acetylmuramate + L-Alanine <=> ADP + Orthophosphate + UDP-N-acetylmuramoyl-L-alanine (R03193, EC 6.3.2.8). Catalysed by UDP-N-acetylmuramate--alanine ligase: A3BBH6_10220.
- 1-(1-Alkenyl)-sn-glycero-3-phosphoethanolamine <=> sn-Glycero-3-phosphoethanolamine. 1-(1-Alkenyl)-sn-glycero-3-phosphoethanolamine + H2O <=> Aldehyde + sn-Glycero-3-phosphoethanolamine (R03415, EC 3.3.2.2). Catalysed by alkenylglycerophosphocholine hydrolase: A3BBH6_28030.
- 2-Carboxy-2,5-dihydro-5-oxofuran-2-acetate <=> 2-Oxo-2,3-dihydrofuran-5-acetate. 2-Carboxy-2,5-dihydro-5-oxofuran-2-acetate <=> 2-Oxo-2,3-dihydrofuran-5-acetate + CO2 (R03470, EC 4.1.1.44). Catalysed by 4-carboxymuconolactone decarboxylase: A3BBH6_28490.
- 3'-AMP <=> Adenosine. 3'-AMP + H2O <=> Adenosine + Orthophosphate (R01562, EC 3.1.3.6). Catalysed by 5'/3'-nucleotidase: surE.
- 3'-UMP <=> Uridine. 3'-UMP + H2O <=> Uridine + Orthophosphate (R01877, EC 3.1.3.6). Catalysed by 5'/3'-nucleotidase: surE.
- Carbamate <=> Carbamoyl phosphate. ATP + Carbamate <=> ADP + Carbamoyl phosphate (R01395, EC 6.3.5.5). Catalysed by carbamoyl-phosphate synthase large subunit: pyrAB; carbamoyl-phosphate synthase small subunit: carA.
- D-Allose 6-phosphate <=> D-Allulose 6-phosphate (R09030, EC 5.3.1.6). Catalysed by ribose 5-phosphate isomerase B: A3BBH6_02600.
- L-Selenocysteine <=> L-Alanine + Hydrogen selenide. L-Selenocysteine + Reduced acceptor <=> Hydrogen selenide + L-Alanine + Acceptor (R03599, EC 4.4.1.16). Catalysed by cysteine desulfurase / selenocysteine lyase: sufS (A3BBH6_01040).
- Glutaminyl-tRNA <=> L-Glutamine. ATP + L-Glutamine + tRNA(Gln) <=> AMP + Diphosphate + Glutaminyl-tRNA (R03652, EC 6.1.1.18). Catalysed by glutaminyl-tRNA synthetase: glnS (A3BBH6_01300).
- 3'-CMP <=> Cytidine. 3'-CMP + H2O <=> Cytidine + Orthophosphate (R02370, EC 3.1.3.6). Catalysed by 5'/3'-nucleotidase: surE.
- Globoside <=> alpha-D-Galactosyl-(1->4)-beta-D-galactosyl-(1->4)-beta-D-glucosyl-(1<->1)-ceramide. alpha-D-Galactosyl-(1->4)-beta-D-galactosyl-(1->4)-beta-D-glucosyl-(1<->1)-ceramide + N-Acetyl-D-galactosamine <=> Globoside + H2O (R04184, EC 3.2.1.52). Catalysed by hexosaminidase: A3BBH6_01360, A3BBH6_11470, A3BBH6_11870, A3BBH6_17820, A3BBH6_22540, A3BBH6_28020.
- alpha-D-Galactosyl-(1->4)-beta-D-galactosyl-(1->4)-beta-D-glucosyl-(1<->1)-ceramide <=> Lactosylceramide. alpha-D-Galactosyl-(1->4)-beta-D-galactosyl-(1->4)-beta-D-glucosyl-(1<->1)-ceramide + H2O <=> D-Galactose + Lactosylceramide (R03618, EC 3.2.1.22). Catalysed by alpha-galactosidase: A3BBH6_11460, A3BBH6_28710.
- N-Acetyl-D-galactosaminyl-(N-acetylneuraminyl)-D-galactosyl-D-glucosylceramide <=> GM3. N-Acetyl-D-galactosaminyl-(N-acetylneuraminyl)-D-galactosyl-D-glucosylceramide + H2O <=> GM3 + N-Acetyl-D-galactosamine (R04586, EC 3.2.1.52). Catalysed by hexosaminidase: A3BBH6_01360, A3BBH6_11470, A3BBH6_11870, A3BBH6_17820, A3BBH6_22540, A3BBH6_28020.
- L-Selenocystathionine <=> Selenohomocysteine. L-Selenocystathionine + H2O <=> Selenohomocysteine + Ammonia + Pyruvate (R04941, EC 4.4.1.13). Catalysed by cysteine-S-conjugate beta-lyase: A3BBH6_26950.
- Selenohomocysteine <=> L-Selenomethionine. Selenohomocysteine + 5-Methyltetrahydropteroyltri-L-glutamate <=> L-Selenomethionine + Tetrahydropteroyltri-L-glutamate (R09365, EC 2.1.1.13). Catalysed by 5-methyltetrahydrofolate--homocysteine methyltransferase: metH.
- L-Selenomethionine <=> Selenomethionyl-tRNA(Met). ATP + L-Selenomethionine + tRNA(Met) <=> AMP + Diphosphate + Selenomethionyl-tRNA(Met) (R04773, EC 6.1.1.10). Catalysed by methionyl-tRNA synthetase: metG (A3BBH6_13050).
- GA2 <=> Lactosylceramide. GA2 + H2O <=> Lactosylceramide + N-Acetyl-D-galactosamine (R03492, EC 3.2.1.52). Catalysed by hexosaminidase: A3BBH6_01360, A3BBH6_11470, A3BBH6_11870, A3BBH6_17820, A3BBH6_22540, A3BBH6_28020.
- Guanosine 3'-phosphate <=> Guanosine. Guanosine 3'-phosphate + H2O <=> Guanosine + Orthophosphate (R02148, EC 3.1.3.6). Catalysed by 5'/3'-nucleotidase: surE.
- trans-3-Chloroallyl aldehyde <=> trans-3-Chloro-2-propene-1-ol. trans-3-Chloro-2-propene-1-ol + NAD+ <=> trans-3-Chloroallyl aldehyde + NADH + H+ (R05233, EC 1.1.1.1). Catalysed by alcohol dehydrogenase: A3BBH6_04650.
- cis-3-Chloroallyl aldehyde <=> cis-3-Chloro-2-propene-1-ol. cis-3-Chloro-2-propene-1-ol + NAD+ <=> cis-3-Chloroallyl aldehyde + NADH + H+ (R05234, EC 1.1.1.1). Catalysed by alcohol dehydrogenase: A3BBH6_04650.
- scyllo-Inositol <=> 2,4,6/3,5-Pentahydroxycyclohexanone. scyllo-Inositol + NADP+ <=> 2,4,6/3,5-Pentahydroxycyclohexanone + NADPH + H+ (R09954, EC 1.1.1.-). Catalysed by scyllo-inositol 2-dehydrogenase (NADP+): yulF (A3BBH6_23740).
- Linamarin <=> Acetone cyanohydrin. Linamarin + H2O <=> Acetone cyanohydrin + beta-D-Glucose (R10040, EC 3.2.1.21). Catalysed by beta-glucosidase: xloA, A3BBH6_24050.
- L-Allothreonine <=> L-2-Amino-3-oxobutanoic acid. L-Allothreonine + NADP+ <=> L-2-Amino-3-oxobutanoic acid + NADPH + H+ (R10851, EC 1.1.1.381). Catalysed by 3-hydroxy acid dehydrogenase / malonic semialdehyde reductase: A3BBH6_09350.
- (S)-2-Aminobutanoate <=> 2-Oxobutanoate. (S)-2-Aminobutanoate + 2-Oxoglutarate <=> 2-Oxobutanoate + L-Glutamate (R10991, EC 2.6.1.42). Catalysed by branched-chain amino acid aminotransferase: A3BBH6_13060.
- H. pylori KDO2-lipid IVA <=> Stearoyl-KDO2-lipid IVA. Octadecanoyl-[acyl-carrier protein] + H. pylori KDO2-lipid IVA <=> Stearoyl-KDO2-lipid IVA + Acyl-carrier protein (R12193, EC 2.3.1.-). Catalysed by Kdo2-lipid IVA lauroyltransferase/acyltransferase: A3BBH6_01320.
- Acyl-[acyl-carrier protein] <=> Acyl phosphate. Acyl-[acyl-carrier protein] + Orthophosphate <=> Acyl phosphate + Acyl-carrier protein (R12240, EC 2.3.1.274). Catalysed by phosphate acyltransferase: A3BBH6_18990.
- Daidzin <=> Daidzein. Daidzin + H2O <=> Daidzein + beta-D-Glucose (R13051, EC 3.2.1.21). Catalysed by beta-glucosidase: xloA, A3BBH6_24050.
- Acyl-[acyl-carrier protein] + Malonyl-[acyl-carrier protein] <=> 3-Oxoacyl-[acyl-carrier protein] + CO2 + Acyl-carrier protein (R02768, EC 2.3.1.179, 2.3.1.41). Catalysed by 3-oxoacyl-[acyl-carrier-protein] synthase I: fabB, A3BBH6_12050, A3BBH6_12060; 3-oxoacyl-[acyl-carrier-protein] synthase II: fabF.

[Other genes on the map]
- atpA (A3BBH6_19820): V-type ATP synthase alpha chain [K02117; EC 7.1.2.2, 7.2.2.1]
- A3BBH6_19830: ATP synthase subunit B [K02118]
- A3BBH6_19840: ATP synthase subunit D [K02120]
- A3BBH6_19800: hypothetical protein [K02121]
- A3BBH6_19850: V-type ATP synthase subunit I [K02123]
- A3BBH6_19860: V-type ATP synthase subunit K [K02124]
- A3BBH6_02130: putative glucosamine-6-phosphate deaminase-like protein [K02564; EC 3.5.99.6]
- nagB (A3BBH6_02140): glucosamine-6-phosphate deaminase [K02564; EC 3.5.99.6]
- ftsI (A3BBH6_13360): penicillin-binding protein [K03587; EC 3.4.16.4]
- A3BBH6_18310: penicillin-binding protein 1A [K05366; EC 2.4.99.28, 3.4.16.4]
- A3BBH6_07880: penicillin-binding protein 1C [K05367; EC 2.4.99.28]
- A3BBH6_07420: penicillin-binding protein 2 [K05515; EC 3.4.16.4]

[Modules complete in this genome]
- Lysine biosynthesis, DAP aminotransferase pathway, aspartate => lysine (M00527)
- Valine/isoleucine biosynthesis, pyruvate => valine / 2-oxobutanoate => isoleucine (M00019)
- Serine biosynthesis, glycerate-3P => serine (M00020)
- Tetrahydrofolate biosynthesis, GTP => THF (M00126)
- Histidine biosynthesis, PRPP => histidine (M00026)
- De novo purine biosynthesis, PRPP + glutamine => IMP (M00048)
- beta-Oxidation, acyl-CoA synthesis (M00086)
- CMP-KDO biosynthesis, ribulose-5P => CMP-KDO (M00063)
- Histidine degradation, histidine => N-formiminoglutamate => glutamate (M00045)
- Glycolysis, core module involving three-carbon compounds (M00002)
- PRPP biosynthesis, ribose-5P => PRPP (M00005)
- Glycolysis (Embden-Meyerhof pathway), glucose => pyruvate (M00001)
- NAD biosynthesis, aspartate => quinolinate => NAD (M00115)
- Pentose phosphate pathway, non-oxidative phase, fructose-6P => ribose-5P (M00007)
- Proline biosynthesis, glutamate => proline (M00015)
- Threonine biosynthesis, aspartate => homoserine => threonine (M00018)
- Coenzyme A biosynthesis, pantothenate => CoA (M00120)
- Isoleucine biosynthesis, pyruvate => 2-oxobutanoate (M00535)
- Glycine cleavage system (M00621)
- Leucine biosynthesis, 2-oxoisovalerate => 2-oxoisocaproate (M00432)
- Fatty acid biosynthesis, elongation (M00083)
- Pyruvate oxidation, pyruvate => acetyl-CoA (M00307)
- Phosphatidylethanolamine (PE) biosynthesis, PA => PS => PE (M00093)
- CAM (Crassulacean acid metabolism), light (M00169)
- Glycogen degradation, glycogen => glucose-6P (M00855)
- dTDP-L-Rha biosynthesis, Glc-1P => dTDP-L-Rha (M00793)
- Lipoic acid biosynthesis, plants and bacteria, octanoyl-ACP => dihydrolipoyl-E2/H (M00881)
- Menaquinone biosynthesis, futalosine pathway (M00930)
- GDP-Man biosynthesis, Fru-6P => GDP-Man (M01000)

[Related pathways]
- Glycolysis / Gluconeogenesis; Citrate cycle (TCA cycle); Pentose phosphate pathway; Pentose and glucuronate interconversions; Fructose and mannose metabolism; Galactose metabolism; Fatty acid biosynthesis; Fatty acid degradation; Ubiquinone and other terpenoid-quinone biosynthesis; Oxidative phosphorylation; Arginine biosynthesis; Purine metabolism; Pyrimidine metabolism; Alanine, aspartate and glutamate metabolism; Glycine, serine and threonine metabolism; Monobactam biosynthesis; Cysteine and methionine metabolism; Valine, leucine and isoleucine degradation; Valine, leucine and isoleucine biosynthesis; Lysine biosynthesis; Lysine degradation; Arginine and proline metabolism; Carbapenem biosynthesis; Histidine metabolism; Tyrosine metabolism; Phenylalanine metabolism; Benzoate degradation; Tryptophan metabolism; Phenylalanine, tyrosine and tryptophan biosynthesis; Novobiocin biosynthesis; beta-Alanine metabolism; Taurine and hypotaurine metabolism; Selenocompound metabolism; Cyanoamino acid metabolism; D-Amino acid metabolism; Glutathione metabolism; Starch and sucrose metabolism; Other glycan degradation; Amino sugar and nucleotide sugar metabolism; Streptomycin biosynthesis; Polyketide sugar unit biosynthesis; Acarbose and validamycin biosynthesis; Lipopolysaccharide biosynthesis; O-Antigen nucleotide sugar biosynthesis; O-Antigen repeat unit biosynthesis; Exopolysaccharide biosynthesis; Peptidoglycan biosynthesis; Teichoic acid biosynthesis; Glycerolipid metabolism; Inositol phosphate metabolism; Glycerophospholipid metabolism; Ether lipid metabolism; Sphingolipid metabolism; Pyruvate metabolism; Chloroalkane and chloroalkene degradation; Naphthalene degradation; Glyoxylate and dicarboxylate metabolism; Propanoate metabolism; Butanoate metabolism; C5-Branched dibasic acid metabolism; One carbon pool by folate; Methane metabolism; Carbon fixation by Calvin cycle; Other carbon fixation pathways; Thiamine metabolism; Riboflavin metabolism; Vitamin B6 metabolism; Nicotinate and nicotinamide metabolism; Pantothenate and CoA biosynthesis; Biotin metabolism; Lipoic acid metabolism; Folate biosynthesis; Porphyrin metabolism; Terpenoid backbone biosynthesis; Nitrogen metabolism; Sulfur metabolism; Degradation of flavonoids; Biosynthesis of various plant secondary metabolites
